# Nucleotide metabolism - Brucella pseudintermedia
KEGG pathway bpsn01232
Organism: Brucella pseudintermedia (Prokaryotes > Bacteria > Alphaproteobacteria > Brucella)
Projected from a reference pathway through KEGG orthologs, so not all of it need apply to this organism.
Class: Pathway map

Deoxyribonucleotide biosynthesis, ADP/GDP/CDP/UDP => dATP/dGTP/dCTP/dUTP (module M00053, complete in this genome)
(1) ADP => dADP. dADP + Thioredoxin disulfide + H2O <=> Thioredoxin + ADP (R02017, EC 1.17.4.1). Catalysed by ribonucleoside-diphosphate reductase alpha chain: NIK97_03040, nrdE (NIK97_18035); ribonucleoside-diphosphate reductase beta chain: nrdF (NIK97_18040).
(2) dADP <=> dATP. ATP + dADP <=> ADP + dATP (R01137, EC 2.7.4.6). Catalysed by nucleoside-diphosphate kinase: ndk (NIK97_00970).
(3) New starting compound: GDP => dGDP. dGDP + Thioredoxin disulfide + H2O <=> GDP + Thioredoxin (R02019, EC 1.17.4.1). Catalysed by ribonucleoside-diphosphate reductase alpha chain: NIK97_03040, nrdE; ribonucleoside-diphosphate reductase beta chain: nrdF.
(4) dGDP <=> dGTP. ATP + dGDP <=> ADP + dGTP (R01857, EC 2.7.4.6). Catalysed by nucleoside-diphosphate kinase: ndk.
(5) New starting compound: CDP => dCDP. dCDP + Thioredoxin disulfide + H2O <=> Thioredoxin + CDP (R02024, EC 1.17.4.1). Catalysed by ribonucleoside-diphosphate reductase alpha chain: NIK97_03040, nrdE; ribonucleoside-diphosphate reductase beta chain: nrdF.
(6) dCDP <=> dCTP. ATP + dCDP <=> ADP + dCTP (R02326, EC 2.7.4.6). Catalysed by nucleoside-diphosphate kinase: ndk.
(7) New starting compound: UDP <=> dUDP. dUDP + Thioredoxin disulfide + H2O <=> Thioredoxin + UDP (R02018, EC 1.17.4.1). Catalysed by ribonucleoside-diphosphate reductase alpha chain: NIK97_03040, nrdE; ribonucleoside-diphosphate reductase beta chain: nrdF.
(8) dUDP <=> dUTP. ATP + dUDP <=> ADP + dUTP (R02331, EC 2.7.4.6). Catalysed by nucleoside-diphosphate kinase: ndk.

Pyrimidine deoxyribonucleotide biosynthesis, UDP => dTTP (module M00938, complete in this genome)
(1) UDP <=> dUDP. Reaction R02018 (NIK97_03040, nrdE, nrdF), as in step 7 of module M00053.
(2) dUDP <=> dUTP. Reaction R02331 (ndk), as in step 8 of module M00053.
(3) dUTP => dUMP. dUTP + H2O <=> dUMP + Diphosphate (R02100, EC 3.6.1.23). Catalysed by dUTP diphosphatase: dut (NIK97_06865).
(4) dUMP => dTMP. dUMP + 5,10-Methylenetetrahydrofolate <=> Dihydrofolate + dTMP (R02101, EC 2.1.1.45). Catalysed by thymidylate synthase: NIK97_04705.
(5) dTMP => dTDP. ATP + dTMP <=> ADP + dTDP (R02094, EC 2.7.4.9). Catalysed by dTMP kinase: tmk (NIK97_03300).
(6) dTDP <=> dTTP. ATP + dTDP <=> ADP + dTTP (R02093, EC 2.7.4.6). Catalysed by nucleoside-diphosphate kinase: ndk.

Guanine ribonucleotide biosynthesis, IMP => GDP,GTP (module M00050, complete in this genome)
(1) IMP => Xanthosine 5'-phosphate. IMP + NAD+ + H2O <=> Xanthosine 5'-phosphate + NADH + H+ (R01130, EC 1.1.1.205). Catalysed by IMP dehydrogenase: guaB (NIK97_14735).
(2) Xanthosine 5'-phosphate => GMP. ATP + Xanthosine 5'-phosphate + Ammonia <=> AMP + Diphosphate + GMP (R01230, EC 6.3.5.2). Catalysed by GMP synthase (glutamine-hydrolysing): guaA (NIK97_14705). Alternatively: ATP + Xanthosine 5'-phosphate + L-Glutamine + H2O <=> AMP + Diphosphate + GMP + L-Glutamate (R01231, EC 6.3.5.2). Catalysed by GMP synthase (glutamine-hydrolysing): guaA.
(3) GMP <=> GDP. ATP + GMP <=> ADP + GDP (R00332, EC 2.7.4.8). Catalysed by guanylate kinase: gmk (NIK97_11800).
(4) GDP <=> GTP. ATP + GDP <=> ADP + GTP (R00330, EC 2.7.4.6). Catalysed by nucleoside-diphosphate kinase: ndk.

Pyrimidine ribonucleotide biosynthesis, UMP => UDP/UTP,CDP/CTP (module M00052, complete in this genome)
(1) UMP <=> UDP. ATP + UMP <=> ADP + UDP (R00158, EC 2.7.4.22). Catalysed by uridylate kinase: pyrH (NIK97_03540).
(2) UDP <=> UTP. ATP + UDP <=> ADP + UTP (R00156, EC 2.7.4.6). Catalysed by nucleoside-diphosphate kinase: ndk.
(3) UTP => CTP. ATP + UTP + Ammonia <=> ADP + Orthophosphate + CTP (R00571, EC 6.3.4.2). Catalysed by CTP synthase: NIK97_03425. Alternatively: ATP + UTP + L-Glutamine + H2O <=> ADP + Orthophosphate + CTP + L-Glutamate (R00573, EC 6.3.4.2). Catalysed by CTP synthase: NIK97_03425.
(4) CTP <=> CDP. ATP + CDP <=> ADP + CTP (R00570, EC 2.7.4.6). Catalysed by nucleoside-diphosphate kinase: ndk.

Adenine ribonucleotide degradation, AMP => Urate (module M00958, complete in this genome)
(1) AMP => IMP. Reaction R00181. No gene is listed for this step.
(2) IMP => Inosine. IMP + H2O <=> Inosine + Orthophosphate (R01126, EC 3.1.3.5). Catalysed by 5'/3'-nucleotidase: surE (NIK97_02150).
(3) From the substrate of step 1: AMP => Adenosine. AMP + H2O <=> Adenosine + Orthophosphate (R00183, EC 3.1.3.5). Catalysed by 5'/3'-nucleotidase: surE.
(4) Adenosine => Inosine. Adenosine + H2O <=> Inosine + Ammonia (R01560, EC 3.5.4.4). Catalysed by purine-nucleoside/S-methyl-5'-thioadenosine phosphorylase / adenosine deaminase: pgeF (NIK97_05380).
(5) Inosine <=> Hypoxanthine. Inosine + Orthophosphate <=> Hypoxanthine + alpha-D-Ribose 1-phosphate (R01863, EC 2.4.2.1). Catalysed by purine-nucleoside/S-methyl-5'-thioadenosine phosphorylase / adenosine deaminase: pgeF.
(6) Hypoxanthine => Xanthine. Hypoxanthine + NAD+ + H2O <=> Xanthine + NADH + H+ (R01768, EC 1.17.1.4). Catalysed by xanthine dehydrogenase small subunit: xdhA (NIK97_11200); xanthine dehydrogenase large subunit: xdhB (NIK97_11205).
(7) Xanthine => Urate. Xanthine + NAD+ + H2O <=> Urate + NADH + H+ (R02103, EC 1.17.1.4). Catalysed by xanthine dehydrogenase small subunit: xdhA; xanthine dehydrogenase large subunit: xdhB.

Adenine ribonucleotide biosynthesis, IMP => ADP,ATP (module M00049, complete in this genome)
(1) IMP => N6-(1,2-Dicarboxyethyl)-AMP. GTP + IMP + L-Aspartate <=> GDP + Orthophosphate + N6-(1,2-Dicarboxyethyl)-AMP (R01135, EC 6.3.4.4). Catalysed by adenylosuccinate synthase: NIK97_07015.
(2) N6-(1,2-Dicarboxyethyl)-AMP => AMP. N6-(1,2-Dicarboxyethyl)-AMP <=> Fumarate + AMP (R01083, EC 4.3.2.2). Catalysed by adenylosuccinate lyase: purB (NIK97_01970).
(3) AMP <=> ADP. ATP + AMP <=> 2 ADP (R00127, EC 2.7.4.3). Catalysed by adenylate kinase: NIK97_03805.
(4) ADP <=> ATP. ATP + NDP <=> ADP + Nucleoside triphosphate (R00331, EC 2.7.4.6). Catalysed by nucleoside-diphosphate kinase: ndk.

Guanine ribonucleotide degradation, GMP => Urate (module M00959, complete in this genome)
(1) GMP => Guanosine. GMP + H2O <=> Guanosine + Orthophosphate (R01227, EC 3.1.3.5). Catalysed by 5'/3'-nucleotidase: surE.
(2) Guanosine <=> Guanine. Guanosine + Orthophosphate <=> Guanine + alpha-D-Ribose 1-phosphate (R02147, EC 2.4.2.1). Catalysed by purine-nucleoside/S-methyl-5'-thioadenosine phosphorylase / adenosine deaminase: pgeF.
(3) Guanine => Xanthine. Guanine + H2O <=> Xanthine + Ammonia (R01676, EC 3.5.4.3). Catalysed by guanine deaminase: NIK97_06645, guaD (NIK97_11225).
(4) Xanthine => Urate. Reaction R02103 (xdhA, xdhB), as in step 7 of module M00958.

Further reactions
* AMP => Adenine. AMP + H2O <=> Adenine + D-Ribose 5-phosphate (R00182, EC 3.2.2.4). Catalysed by AMP nucleosidase: NIK97_00645.
* Adenine <=> AMP. AMP + Diphosphate <=> Adenine + 5-Phospho-alpha-D-ribose 1-diphosphate (R00190, EC 2.4.2.7). Catalysed by adenine phosphoribosyltransferase: NIK97_05435.
* Adenine => Hypoxanthine. Adenine + H2O <=> Hypoxanthine + Ammonia (R01244, EC 3.5.4.2). Catalysed by adenine deaminase: ade (NIK97_20320).
* Hypoxanthine => IMP. IMP + Diphosphate <=> Hypoxanthine + 5-Phospho-alpha-D-ribose 1-diphosphate (R01132, EC 2.4.2.8). Catalysed by hypoxanthine phosphoribosyltransferase: hpt (NIK97_08120).
* dGTP => Deoxyguanosine. dGTP + H2O <=> Deoxyguanosine + Triphosphate (R01856, EC 3.1.5.1). Catalysed by dGTPase: NIK97_02100.
* dGMP => Deoxyguanosine. dGMP + H2O <=> Deoxyguanosine + Orthophosphate (R01968, EC 3.1.3.5, 3.1.3.89). Catalysed by 5'/3'-nucleotidase: surE; 5'-nucleotidase: NIK97_00825.
* Guanine => GMP. GMP + Diphosphate <=> Guanine + 5-Phospho-alpha-D-ribose 1-diphosphate (R01229, EC 2.4.2.22, 2.4.2.8). Catalysed by hypoxanthine phosphoribosyltransferase: hpt; xanthine phosphoribosyltransferase: gpt (NIK97_03030).
* dGMP <=> dGDP. ATP + dGMP <=> ADP + dGDP (R02090, EC 2.7.4.8). Catalysed by guanylate kinase: gmk.
* Cytosine => Uracil. Cytosine + H2O <=> Uracil + Ammonia (R00974, EC 3.5.4.1). Catalysed by cytosine/creatinine deaminase: NIK97_14260, NIK97_19680.
* Uracil => UMP. UMP + Diphosphate <=> Uracil + 5-Phospho-alpha-D-ribose 1-diphosphate (R00966, EC 2.4.2.9). Catalysed by uracil phosphoribosyltransferase: upp (NIK97_06525).
* UMP => Uridine. UMP + H2O <=> Uridine + Orthophosphate (R00963, EC 3.1.3.5). Catalysed by 5'/3'-nucleotidase: surE.
* CMP => Cytidine. CMP + H2O <=> Cytidine + Orthophosphate (R00511, EC 3.1.3.5). Catalysed by 5'/3'-nucleotidase: surE.
* CMP <=> CDP. ATP + CMP <=> ADP + CDP (R00512, EC 2.7.4.25). Catalysed by CMP/dCMP kinase: cmk (NIK97_09520).
* dUMP => dUDP. ATP + dUMP <=> ADP + dUDP (R02098, EC 2.7.4.9). Catalysed by dTMP kinase: tmk.
* dUMP => Deoxyuridine. dUMP + H2O <=> Deoxyuridine + Orthophosphate (R02102, EC 3.1.3.5, 3.1.3.89). Catalysed by 5'/3'-nucleotidase: surE; 5'-nucleotidase: NIK97_00825.
* dCMP => Deoxycytidine. dCMP + H2O <=> Deoxycytidine + Orthophosphate (R01664, EC 3.1.3.5, 3.1.3.89). Catalysed by 5'/3'-nucleotidase: surE; 5'-nucleotidase: NIK97_00825.
* dCMP <=> dCDP. ATP + dCMP <=> ADP + dCDP (R01665, EC 2.7.4.25). Catalysed by CMP/dCMP kinase: cmk.
* dCTP => dUTP. dCTP + H2O <=> dUTP + Ammonia (R02325, EC 3.5.4.13). Catalysed by dCTP deaminase: NIK97_10920.
* dTMP => Thymidine. dTMP + H2O <=> Thymidine + Orthophosphate (R01569, EC 3.1.3.5, 3.1.3.89). Catalysed by 5'/3'-nucleotidase: surE; 5'-nucleotidase: NIK97_00825.
* dTTP => dTMP. dTTP + H2O <=> dTMP + Diphosphate (R11323, EC 3.6.1.9, 3.6.1.-). Catalysed by nucleoside triphosphate diphosphatase: mazG (NIK97_02935); nucleoside triphosphate pyrophosphatase: NIK97_08700, NIK97_10605.
* Adenosine <=> Adenine. Adenosine + Orthophosphate <=> Adenine + alpha-D-Ribose 1-phosphate (R01561, EC 2.4.2.1). Catalysed by purine-nucleoside/S-methyl-5'-thioadenosine phosphorylase / adenosine deaminase: pgeF.
* Xanthine => Xanthosine 5'-phosphate. Xanthosine 5'-phosphate + Diphosphate <=> Xanthine + 5-Phospho-alpha-D-ribose 1-diphosphate (R02142, EC 2.4.2.22, 2.4.2.8). Catalysed by hypoxanthine phosphoribosyltransferase: hpt; xanthine phosphoribosyltransferase: gpt.
* Xanthosine 5'-phosphate => Xanthosine. Xanthosine 5'-phosphate + H2O <=> Xanthosine + Orthophosphate (R02719, EC 3.1.3.5). Catalysed by 5'/3'-nucleotidase: surE.
* ATP => AMP. ATP + H2O <=> AMP + Diphosphate (R00087, EC 3.6.1.9). Catalysed by nucleoside triphosphate diphosphatase: mazG.
* GTP => GMP. GTP + H2O <=> GMP + Diphosphate (R00426, EC 3.6.1.9). Catalysed by nucleoside triphosphate diphosphatase: mazG.
* UTP => UMP. UTP + H2O <=> UMP + Diphosphate (R00662, EC 3.6.1.9, 3.6.1.-). Catalysed by nucleoside triphosphate diphosphatase: mazG; nucleoside triphosphate pyrophosphatase: NIK97_08700, NIK97_10605.
* CTP => CMP. CTP + H2O <=> CMP + Diphosphate (R00515, EC 3.6.1.9, 3.6.1.-). Catalysed by nucleoside triphosphate diphosphatase: mazG; nucleoside triphosphate pyrophosphatase: NIK97_08700, NIK97_10605.
* XTP => Xanthosine 5'-phosphate. XTP + H2O <=> Xanthosine 5'-phosphate + Diphosphate (R02720, EC 3.6.1.66). Catalysed by XTP/dITP diphosphohydrolase: rdgB (NIK97_10255).
* dIDP <=> dITP. ATP + dIDP <=> ADP + dITP (R03530, EC 2.7.4.6). Catalysed by nucleoside-diphosphate kinase: ndk.
* dITP => 2'-Deoxyinosine 5'-phosphate. dITP + H2O <=> 2'-Deoxyinosine 5'-phosphate + Diphosphate (R03531, EC 3.6.1.66). Catalysed by XTP/dITP diphosphohydrolase: rdgB.
* 2'-Deoxyinosine 5'-phosphate => Deoxyinosine. 2'-Deoxyinosine 5'-phosphate + H2O <=> Deoxyinosine + Orthophosphate (R12958, EC 3.1.3.5, 3.1.3.89). Catalysed by 5'/3'-nucleotidase: surE; 5'-nucleotidase: NIK97_00825.
* IDP <=> ITP. ATP + IDP <=> ADP + ITP (R00722, EC 2.7.4.6). Catalysed by nucleoside-diphosphate kinase: ndk.
* dAMP <=> dADP. ATP + dAMP <=> ADP + dADP (R01547, EC 2.7.4.3). Catalysed by adenylate kinase: NIK97_03805.
* dAMP => Deoxyadenosine. dAMP + H2O <=> Deoxyadenosine + Orthophosphate (R02088, EC 3.1.3.5, 3.1.3.89). Catalysed by 5'/3'-nucleotidase: surE; 5'-nucleotidase: NIK97_00825.

Modules complete in this genome
* Adenine ribonucleotide biosynthesis, IMP => ADP,ATP (M00049)
* Guanine ribonucleotide biosynthesis, IMP => GDP,GTP (M00050)
* Pyrimidine ribonucleotide biosynthesis, UMP => UDP/UTP,CDP/CTP (M00052)
* Deoxyribonucleotide biosynthesis, ADP/GDP/CDP/UDP => dATP/dGTP/dCTP/dUTP (M00053)
* Pyrimidine deoxyribonucleotide biosynthesis, UDP => dTTP (M00938)
* Guanine ribonucleotide degradation, GMP => Urate (M00959)
* Adenine ribonucleotide degradation, AMP => Urate (M00958)
